One subsystem of AGORA2 Staphylococcus aureus NN54, a genome-scale metabolic model of Staphylococcus aureus NN54, version 2.01: 3 reactions and 2 genes.

1. 6, 7-Dihydropteridine Reductase, EC 1.5.1.34
   6,7-dihydrobiopterin + H+ + NADH -> NAD+ + 5,6,7,8-tetrahydrobiopterin  (cytosol)
   Genes: NN54_RS08285

2. GTP Cyclohydrolase I, EC 3.5.4.16
   GTP + H2O -> 7,8-dihydroneopterin 3-triphosphate(4-) + Formate + H+  (cytosol)
   Genes: 1161392.3.1943_2.peg

3. NADPH:6, 7-Dihydropteridine Oxidoreductase Ec:1.5.1.34
   6,7-dihydrobiopterin + H+ + NADPH -> NADP+ + 5,6,7,8-tetrahydrobiopterin  (cytosol)
   Genes: NN54_RS08285

Subsystem: Tetrahydrobiopterin metabolism